# Protein export - Rhodospirillum rubrum F11
KEGG pathway rrf03060
Organism: Rhodospirillum rubrum F11 (Prokaryotes > Bacteria > Alphaproteobacteria > Rhodospirillum)
Derived from the reference map by orthology, which does not show that the pathway is active here.
Class: Genetic Information Processing > Folding, sorting and degradation

Genes:
  F11_13705: preprotein translocase subunit SecY [K03076]
  F11_13870: preprotein translocase subunit SecE [K03073]
  F11_09705: protein translocase subunit secG [K03075]
  F11_09080: SecD export membrane protein [K03072]
  F11_09075: protein translocase subunit secF [K03074]
  F11_18780: bifunctional preprotein translocase subunit SecD/SecF [K12257]
  F11_09085: protein translocase subunit yajC [K03210]
  F11_17115: putative inner membrane protein translocase component YidC [K03217]
  F11_01185: preprotein translocase subunit SecA [K03070; EC 7.4.2.8]
  F11_18475: preprotein translocase subunit SecB [K03071]
  F11_06135: signal recognition particle subunit FFH/SRP54 (srp54) [K03106; EC 3.6.5.4]
  F11_06120: signal recognition particle-docking protein FtsY [K03110]
  F11_07475: arsenite-transporting ATPase [K01551; EC 7.3.2.7, 7.3.-.-]
  F11_09125: twin-arginine translocation protein TatA/E [K03116]
  F11_09120: twin-arginine translocation protein TatB [K03117]
  F11_09115: Sec-independent protein translocase TatC [K03118]
  F11_09525: signal peptidase I [K03100; EC 3.4.21.89]
  F11_15200: lipoprotein signal peptidase [K03101; EC 3.4.23.36]
